Organism: Saccharomyces cerevisiae S288C
Source: YMDB

Reactions of these enzymes among the pathway's metabolites
1. PA(10:0/14:1(11Z)) + Hydrogen Ion + Cytidine triphosphate => Pyrophosphate + CDP-DG(10:0/14:1(11Z)); enzyme: Phosphatidate cytidylyltransferase (CDS1), Phosphatidate cytidylyltransferase, mitochondrial (TAM41)
2. CDP-DG(10:0/14:1(11Z)) + Glycerol 3-phosphate => PGP(16:0/16:0) + Hydrogen Ion + Cytidine monophosphate; enzyme: CDP-diacylglycerol--glycerol-3-phosphate 3-phosphatidyltransferase (PGS1)
3. PGP(16:0/16:0) + water => phosphate + PG(16:0/16:0); enzyme: Phosphatidylglycerophosphatase GEP4, mitochondrial (GEP4)
4. PG(16:0/16:0) + CDP-DG(14:1(9Z)/28:1(11Z)) => Cytidine monophosphate + Hydrogen Ion + CL(10:0/14:1(11Z)/14:1(9Z)/28:1(11Z)); enzyme: Cardiolipin synthase (CRD1)
5. CL(10:0/14:1(11Z)/14:1(9Z)/28:1(11Z)) => 1-MLCL(0:0/16:0/16:0/16:0); enzyme: Cld1p (N1P9W4)
6. 2-MLCL(16:0/16:0/16:0/0:0) => CL(10:0/14:1(11Z)/14:1(9Z)/28:1(11Z)); enzyme: Taz1p (N1NWI7)

Proteins
Probable 1-acyl-sn-glycerol-3-phosphate acyltransferase (SLC1, YDL052C, P33333); Glycerol-3-phosphate O-acyltransferase 1 (GPT1, YBL011W, P32784); Glycerol-3-phosphate O-acyltransferase 2 (GPT2, YKR067W, P36148); Lysophospholipid acyltransferase (ALE1, YOR175C, Q08548); CDP-diacylglycerol--glycerol-3-phosphate 3-phosphatidyltransferase (PGS1, YCL004W, P25578); Phosphatidate cytidylyltransferase (CDS1, YBR029C, P38221); Cardiolipin synthase (CRD1, YDL142C, Q07560); Lipase 5 (TGL5, YOR081C, Q12043); Lipase 4 (TGL4, YKR089C, P36165); Phosphatidylglycerophosphatase GEP4, mitochondrial (GEP4, YHR100C, P38812); Taz1p (N1NWI7); Cld1p (N1P9W4); Mitochondrial distribution and morphology protein 35 (MDM35, YKL053C-A, O60200); Mitochondrial distribution and morphology protein 10 (MDM10, YAL010C, P18409); Maintenance of mitochondrial morphology protein 1 (MMM1, YLL006W, P41800); Mitochondrial distribution and morphology protein 34 (MDM34, YGL219C, P53083); Phosphatidate cytidylyltransferase, mitochondrial (TAM41, YGR046W, P53230); Protein UPS1, mitochondrial (UPS1, YLR193C, Q05776); Lysophosphatidic acid:oleoyl-CoA acyltransferase 1 (LOA1, YPR139C, Q06508); Mitochondrial distribution and morphology protein 12 (MDM12, YOL009C, Q92328)

Metabolites
Coenzyme A; Glycerol 3-phosphate; Pyrophosphate; LPA(16:0/0:0); Cytidine triphosphate; Palmityl-CoA; Dihydroxyacetone phosphate; Cytidine monophosphate; NADPH; NADP; hexadec-2-enoyl-CoA; palmitoyl-CoA; hydron; water; phosphate; PA(16:0/16:1(9Z)); CL(10:0/14:1(11Z)/14:1(9Z)/28:1(11Z)); 1-MLCL(0:0/16:0/16:0/16:0); 2-MLCL(16:0/16:0/16:0/0:0); CDP-DG(10:0/14:1(11Z)); CDP-DG(14:1(9Z)/28:1(11Z)); PA(10:0/14:1(11Z)); PGP(16:0/16:0); PG(16:0/16:0); Glycerone phosphate

Pathway: Cardiolipin Biosynthesis CL(10:0/14:1(11Z)/14:1(9Z)/28:1(11Z)) (PW004294)